Reactions with no subsystem in Collinsella aerofaciens ATCC 25986
Subsystem of Collinsella aerofaciens ATCC 25986 (cgj-tang/MAMBO_MCMC_run), a genome-scale metabolic model of Collinsella aerofaciens ATCC 25986. It holds 11 reactions and 9 genes.

1. O-Acetyl-L-homoserine acetate-lyase, EC 2.5.1.49
   O-Acetyl-L-homoserine + Reduced thioredoxin + thiosulfate(2-) <-> acetate + H+ + L-homocysteine + Sulfite + Oxidized thioredoxin  (cytosol)
   Genes: 411903.6.peg.204 [g52] or 411903.6.peg.414 [g53]

2. apolipoprotein N acyl transferase, EC 2.3.1.-
   Acetyl-CoA + H2O + 2,3,4,5-Tetrahydrodipicolinate <-> N Acetyl L 2 amino 6 oxopimelate + CoA  (cytosol)
   Genes: 411903.6.peg.363 [g73]

3. 4-carboxymuconolactone decarboxylase, EC 4.1.1.44
   2-Carboxy-2,5-dihydro-5-oxofuran-2-acetate + H+ -> 5-Oxo-4,5-dihydrofuran-2-acetate + CO2  (cytosol)
   Genes: 0000000.0.peg.592 [g117]

4. exchange reaction for Pyridoxamine
   Pyridoxamine <->  (extracellular)
   Genes: 411903.6.peg.1550 [g178]

5. exchange reaction for Pyridoxal
   Pyridoxal <->  (extracellular)
   Genes: 411903.6.peg.1550 [g178]

6. exchange reaction for Pyridoxine
   Pyridoxine <->  (extracellular)
   Genes: 411903.6.peg.1550 [g178]

7. RE3351C
   5-Hydroxyisourate + H2O <-> (R)-Allantoin + CO2  (cytosol)

8. Stearoyl-glycerol-3-phosphate O-acyltransferase
   Glycerol 3-phosphate + Stearoyl-CoA (n-C18:0CoA) -> 1-octadecanoyl-sn-glycerol 3-phosphate + CoA  (cytosol)
   Genes: 0000000.0.peg.1850 [g199] and 0000000.0.peg.97 [g200]

9. ATP:(R)-glycerate 3-phosphotransferase Glycine, serine and threonine metabolism EC:2.7.1.31
   ATP + D-glycerate -> 3-Phospho-D-glycerate + ADP + H+  (cytosol)
   Genes: 0000000.0.peg.1510 [g574]

10. Formamidopyrimidine nucleoside triphosphate 7,8-8,9-dihydrolase Folate biosynthesis EC:3.5.4.16
   Formamidopyrimidine nucleoside triphosphate + H2O -> 2,5-Diaminopyrimidine nucleoside triphosphate + Formate + H+  (cytosol)
   Genes: 0000000.0.peg.426 [g257]

11. biomass0
   0.020024 acyl carrier protein + 0.016391 Peptidoglycan polymer (n subunits) + 0.31096 L-alanine + 0.020024 S-Adenosyl-L-methionine + 0.22477 L-argininium(1+) + 0.17239 L-asparagine + 0.17239 L-aspartate(1-) + 40.0531 ATP + 0.020024 calcium(2+) + 0.020024 Chloride + 0.020024 CoA + 0.020024 Co2+ + 0.040362 CTP + 0.020024 Cu2+ + 0.066193 L-cysteine + 0.0098522 dATP + 0.0098522 dCTP + 0.0098522 dGTP + DNA replication + 0.0098522 dTTP + 0.020024 FAD + 0.020024 Fe2+ + 0.020024 Fe3+ + 0.30335 L-glutamine + 0.30335 L-glutamate(1-) + 0.47573 Glycine + 0.065512 GTP + 35.2379 H2O + 0.095242 L-histidine + 0.3143 L-isoleucine + 0.020024 potassium + 0.40383 L-leucine + 0.37621 L-lysinium(1+) + 0.13191 L-methionine + 0.020024 magnesium + 0.020024 Mn2+ + 0.020024 NAD+ + 0.020024 NADP+ + 0.20477 L-phenylalanine + 0.18715 L-proline + Protein biosynthesis + 0.020024 Pyridoxal 5'-phosphate + 0.020024 Riboflavin + RNA transcription + 0.25191 L-serine + 0.020024 sulfate + 0.016391 minor teichoic acid (acetylgalactosamine glucose phosphate, n=30) + 0.21715 L-threonine + 0.063336 L-tryptophan + 0.12905 L-tyrosine + 0.016391 Undecaprenyl diphosphate + 0.043607 UTP + 0.35763 L-valine + 0.020024 Zinc -> 0.016391 Peptidoglycan polymer (n-1 subunits) + 40 ADP + 0.020024 apoprotein + Produced biomass + 40 H+ + 39.98 phosphate + 0.16341 Diphosphate  (cytosol)

Genes: 411903.6.peg.204, 411903.6.peg.414, 411903.6.peg.363, 0000000.0.peg.592, 411903.6.peg.1550, 0000000.0.peg.1850, 0000000.0.peg.97, 0000000.0.peg.1510, 0000000.0.peg.426